One subsystem of AGORA2 Staphylococcus aureus subsp aureus CIG1835, a genome-scale metabolic model of Staphylococcus aureus subsp aureus CIG1835, version 2.01: 5 reactions and 4 genes.

1. Propanoate:CoA ligase (AMP-forming) irreversible
   ATP + H+ + Propionate -> Propinol adenylate + Diphosphate  (cytosol)
   Genes: DH60_RS14200

2. Propinol Adenylate:Coa Ligase (AMP-Forming) Ec:6.2.1.17 Ec:6.2.1.1
   Propinol adenylate + CoA <-> AMP + H+ + Propanoyl-CoA  (cytosol)
   Genes: DH60_RS14200

3. ATP:(R)-Glycerate 3-Phosphotransferase Ec:2.7.1.31
   ATP + D-glycerate -> 3-Phospho-D-glycerate + ADP + H+  (cytosol)
   Genes: DH60_RS08620 or DH60_RS12130

4. Isocitrate:NADP+ Oxidoreductase (Decarboxylating) Ec:1.1.1.42
   Isocitrate + NADP+ <-> oxalatosuccinate(3-) + H+ + NADPH  (cytosol)
   Genes: DH60_RS14000

5. Oxalosuccinate:NADP+ Oxidoreductase (Decarboxylating) Ec:1.1.1.42
   oxalatosuccinate(3-) + H+ -> 2-Oxoglutarate + CO2  (cytosol)
   Genes: DH60_RS14000

Genes: DH60_RS14000, DH60_RS14200, DH60_RS08620, DH60_RS12130

Subsystem: Unassigned